Citric Acid Cycle in an organism or community that the file does not name
Subsystem of GCF_001421965 (apachecolab/GEM-Generation-Pipeline), a genome-scale metabolic model of an organism or community that the file does not name. It holds 14 reactions and 15 genes.
The model file names no subsystems; reactions are grouped by the subsystem or pathway that their identifiers have in BiGG, VMH, KEGG or MetaCyc, so a group may be only a fragment of its pathway.

reaction | equation | compartment | EC | gene rule | PMID
Oxoglutarate dehydrogenase (dihydrolipoamide S-succinyltransferase) | CoA + S Succinyldihydrolipoamide => Dihydrolipoamide + Succinyl-CoA | cytosol | 2.3.1.61 | WP_056001198.1 | -
Succinyl-CoA synthetase (ADP-forming) | ATP + CoA + Succinate <=> ADP + Phosphate + Succinyl-CoA | cytosol | 6.2.1.5 | WP_056001204.1 or (WP_055999141.1 and WP_056001204.1) | -
Fumarase | Fumarate + H2O <=> L-Malate | cytosol | 4.2.1.2 | WP_056003140.1 or WP_156361650.1 | -
Malate dehydrogenase | L-Malate + NAD+ <=> H+ + NADH + Oxaloacetate | cytosol | 1.1.1.299, 1.1.1.37 | WP_055996383.1 or WP_056001210.1 | -
Citrate synthase | Acetyl-CoA + H2O + Oxaloacetate => Citrate + CoA + H+ | cytosol | 2.3.3.1, 2.3.3.16, 2.3.3.3 | WP_055995513.1 | -
Aconitate hydratase | Citrate <=> Isocitrate | cytosol | 4.2.1.3 | WP_056002331.1 | -
Aconitase (half-reaction B, Isocitrate hydro-lyase) | Cis-Aconitate + H2O <=> Isocitrate | cytosol | 4.2.1.3 | WP_056002331.1 | -
Isocitrate dehydrogenase (NADP) | Isocitrate + NADP+ <=> 2-Oxoglutarate + CO2 + NADPH | cytosol | 1.1.1.42 | WP_055994589.1 | -
2-Oxogluterate dehydrogenase | 2-Oxoglutarate + CoA + NAD+ => CO2 + NADH + Succinyl-CoA | cytosol | 1.2.1.52, 1.2.4.2, 1.8.1.4, 2.3.1.61 | WP_082449786.1 or (WP_056001198.1 and WP_082449786.1) | -
2 oxoglutarate decarboxylase | 2-Oxoglutarate + H+ => CO2 + Succinic semialdehyde | cytosol | 4.1.1.71 | WP_055996557.1 | -
Aconitase (half-reaction A, Citrate hydro-lyase) | Citrate <=> Cis-Aconitate + H2O | cytosol | 4.2.1.3 | WP_056002331.1 | -
Citrate lyase | Citrate => Acetate + Oxaloacetate | cytosol | 4.1.3.6 | WP_056003724.1 or WP_056004384.1 | -
Malate dehydrogenase (ubiquinone 8 as acceptor) | L-Malate + Ubiquinone-8 => Oxaloacetate + Ubiquinol-8 | cytosol | - | WP_056000735.1 | -
Malate dehydrogenase (menaquinone 8 as acceptor) | L-Malate + Menaquinone 8 => Menaquinol 8 + Oxaloacetate | cytosol | - | WP_056000735.1 | -

Genes: WP_056002331.1, WP_082449786.1, WP_056001198.1, WP_056003724.1, WP_056004384.1, WP_055995513.1, WP_056003140.1, WP_156361650.1, WP_055994589.1, WP_055996383.1, WP_056001210.1, WP_056000735.1, WP_055996557.1, WP_056001204.1, WP_055999141.1